Glycolysis/gluconeogenesis in Prevotella copri CB7, DSM 18205
Subsystem of AGORA 1.03 Prevotella copri CB7, DSM 18205, a genome-scale metabolic model of Prevotella copri CB7, DSM 18205. It holds 26 reactions and 35 genes.

- Water + Salicin 6-phosphate -> 2-(Hydroxymethyl)phenol + D-Glucose 6-phosphate in the cytosol. 6-phospho-beta-glucosidase (EC 3.2.1.86), no gene assigned.
- D-Glucose 6-phosphate <-> beta-D-glucose 6-phosphate in the cytosol. alpha-D-Glucose 6-phosphate ketol-isomerase (EC 5.1.3.15, 5.3.1.9), encoded by 537011.5.peg.3539 or 537011.5.peg.40.
- beta-D-glucose 6-phosphate <-> D-Fructose 6-phosphate in the cytosol. beta-D-Glucose 6-phosphate ketol-isomerase (EC 5.3.1.9), encoded by 537011.5.peg.3539 or 537011.5.peg.40.
- ATP + D-Fructose 6-phosphate -> ADP + D-Fructose 1,6-bisphosphate + proton in the cytosol. Phosphofructokinase (EC 2.7.1.11), encoded by 537011.5.peg.2349 or 537011.5.peg.3241.
- D-Fructose 1,6-bisphosphate <-> Dihydroxyacetone phosphate + Glyceraldehyde 3-phosphate in the cytosol. Fructose-Bisphosphate Aldolase (EC 4.1.2.13), encoded by (537011.5.peg.1718 and 537011.5.peg.1719) or 537011.5.peg.4869.
- Dihydroxyacetone phosphate <-> Glyceraldehyde 3-phosphate in the cytosol. Triose-Phosphate Isomerase (EC 5.3.1.1), encoded by 537011.5.peg.360 or 537011.5.peg.5097.
- Glyceraldehyde 3-phosphate + Nicotinamide adenine dinucleotide + hydrogenphosphate <-> 3-Phospho-D-glyceroyl phosphate + proton + Nicotinamide adenine dinucleotide - reduced in the cytosol. Glyceraldehyde-3-Phosphate Dehydrogenase (EC 1.2.1.12, 1.2.1.59), encoded by 537011.5.peg.2734 or 537011.5.peg.414.
- 3-Phospho-D-glycerate + ATP <-> 3-Phospho-D-glyceroyl phosphate + ADP in the cytosol. Phosphoglycerate Kinase (EC 2.7.2.3), encoded by 537011.5.peg.2109 or 537011.5.peg.2907.
- D-Fructose 1,6-bisphosphate + Water -> D-Fructose 6-phosphate + hydrogenphosphate in the cytosol. Fructose-Bisphosphatase (EC 3.1.3.11), encoded by 537011.5.peg.2037 or 537011.5.peg.5044.
- D-Fructose 6-phosphate + Diphosphate -> D-Fructose 1,6-bisphosphate + proton + hydrogenphosphate in the cytosol. Pyrophosphate--fructose 6-phosphate 1-phosphotransferase, beta subunit (EC 2.7.1.90), encoded by 537011.5.peg.2145 or 537011.5.peg.3035.
- D-Glucose 6-phosphate <-> D-Fructose 6-phosphate in the cytosol. Glucose-6-Phosphate Isomerase (EC 5.3.1.9), encoded by 537011.5.peg.3539 or 537011.5.peg.40.
- beta D-Glucose 1-phosphate <-> beta-D-glucose 6-phosphate in the cytosol. phosphoglucomutase, encoded by 537011.5.peg.3537 or 537011.5.peg.38.
- D-Glucose 1-phosphate <-> D-Glucose 6-phosphate in the cytosol. Phosphoglucomutase (EC 5.4.2.2, 5.4.2.5, 5.4.2.8), encoded by 537011.5.peg.2433 or 537011.5.peg.3307.
- ethanol + Nicotinamide adenine dinucleotide <-> acetaldehyde + proton + Nicotinamide adenine dinucleotide - reduced in the cytosol. alcohol dehydrogenase (ethanol) (EC 1.1.1.1, 1.1.1.71), encoded by 537011.5.peg.1219 and 537011.5.peg.4729.
- acetaldehyde + Thiamine diphosphate <-> Hydroxy ethyl Thiamin diphosphate in the cytosol. Thiamin diphosphate carboxylase, no gene assigned.
- D-Glycerate 2-phosphate <-> Water + Phosphoenolpyruvate in the cytosol. Enolase (EC 4.2.1.11), no gene assigned.
- ADP + proton + Phosphoenolpyruvate -> ATP + pyruvate in the cytosol. Pyruvate Kinase (EC 2.7.1.40), encoded by 537011.5.peg.1374 or 537011.5.peg.3710.
- proton + lipoamide + pyruvate -> S-Acetyldihydrolipoamide + carbon dioxide in the cytosol. pyruvate dehydrogenase (lipoamide) (EC 1.2.4.1), no gene assigned.
- S-Acetyldihydrolipoamide + Coenzyme A <-> Acetyl-CoA + dihydrolipoamide in the cytosol. pyruvate dehydrogenase (dihydrolipoamide) reversible (EC 2.3.1.12, 2.3.1.168), no gene assigned.
- dihydrolipoamide + Nicotinamide adenine dinucleotide -> proton + lipoamide + Nicotinamide adenine dinucleotide - reduced in the cytosol. pyruvate dehydrogenase (dihydrolipoamide dehydrogenase), no gene assigned.
- ATP + hydrogenphosphate + pyruvate -> AMP + proton + Phosphoenolpyruvate + Diphosphate in the cytosol. Pyruvate,phosphate dikinase. (EC 2.7.9.1), encoded by 537011.5.peg.1030 or 537011.5.peg.3377.
- beta D-glucose <-> D-glucose in the cytosol. aldose 1-epimerase (glucose), reversible, encoded by (537011.5.peg.2542 and 537011.5.peg.2545) or (537011.5.peg.3164 and 537011.5.peg.3167).
- ATP + D-glucose -> ADP + D-Glucose 6-phosphate + proton in the cytosol. Hexokinase (D-Glucose:ATP) (EC 2.7.1.1, 2.7.1.2), encoded by 537011.5.peg.2765 or 537011.5.peg.384.
- ATP + beta D-glucose -> ADP + beta-D-glucose 6-phosphate + proton in the cytosol. ATPD-glucose 6-phosphotransferase, encoded by 537011.5.peg.2765 or 537011.5.peg.384.
- ATP + D-Tagatose 6-phosphate -> ADP + proton + D-Tagatose 1,6-biphosphate in the cytosol. Phosphofructokinase (EC 2.7.1.11, 2.7.1.144, 2.7.1.56), encoded by 537011.5.peg.2349 or 537011.5.peg.3241.
- D-Glycerate 2-phosphate <-> 3-Phospho-D-glycerate in the cytosol. Phosphoglycerate Mutase (EC 5.4.2.1, 5.4.2.11, 5.4.2.12), encoded by 537011.5.peg.2298 or 537011.5.peg.3900.

Genes: 537011.5.peg.1219, 537011.5.peg.4729, 537011.5.peg.1718, 537011.5.peg.1719, 537011.5.peg.4869, 537011.5.peg.2037, 537011.5.peg.5044, 537011.5.peg.3539, 537011.5.peg.40, 537011.5.peg.2542, 537011.5.peg.2545, 537011.5.peg.3164, 537011.5.peg.3167, 537011.5.peg.2734, 537011.5.peg.414, 537011.5.peg.2765, 537011.5.peg.384, 537011.5.peg.2349, 537011.5.peg.3241, 537011.5.peg.2145, 537011.5.peg.3035, 537011.5.peg.2109, 537011.5.peg.2907, 537011.5.peg.2298, 537011.5.peg.3900, 537011.5.peg.2433, 537011.5.peg.3307, 537011.5.peg.3537, 537011.5.peg.38, 537011.5.peg.1030, 537011.5.peg.3377, 537011.5.peg.1374, 537011.5.peg.3710, 537011.5.peg.360, 537011.5.peg.5097